Murein Biosynthesis in an organism or community that the file does not name
Subsystem of SRR9220338.asm1 (Gibbons-Lab/2021_microbiome_course_data), a genome-scale metabolic model of an organism or community that the file does not name. It holds 16 reactions and 20 genes.
The model file names no subsystems; reactions are grouped by the subsystem or pathway that their identifiers have in BiGG, VMH, KEGG or MetaCyc, so a group may be only a fragment of its pathway.

1. N-Acetylneuraminate pyruvate-lyase (ACNPLYS), EC 2.5.1.56
   N-Acetyl-D-mannosamine + H2O + Phosphoenolpyruvate <=> N-Acetylneuraminate + Phosphate  (cytosol)
   Genes: k141_64_23
   Rhea 19273, 19274; KEGG R01804; MetaNetX MNXR95297

2. Murein polymerizing transglycosylase (MPTG)
   2 Undecaprenyl-diphospho-N-acetylmuramoyl-(N-acetylglucosamine)-L-ala-D-glu-meso-2,6-diaminopimeloyl-D-ala-D-ala [cytosol] => 2 H+ [cytosol] + Two linked disacharide pentapeptide murein units (uncrosslinked, middle of chain) [periplasm] + 2 Undecaprenyl diphosphate [cytosol]
   Genes: k141_103_66 or k141_145_53 or k141_270_28 or k141_31_16 or (k141_103_66 and k141_233_77) or (k141_145_53 and k141_233_77) or (k141_233_77 and k141_31_16) or (k141_103_66 and k141_233_77 and k141_270_23) or (k141_145_53 and k141_233_77 and k141_270_23) or (k141_233_77 and k141_270_23 and k141_31_16) or (k141_233_77 and k141_270_23 and k141_93_15)
   MetaNetX MNXR143249

3. Murein crosslinking transpeptidase 1A:(A2pm->D-ala) (periplasm) (MCTP1App)
   Two linked disacharide pentapeptide murein units (uncrosslinked, middle of chain) => D-Alanine + Two disacharide linked murein units, pentapeptide crosslinked tetrapeptide (A2pm->D-ala) (middle of chain)  (periplasm)
   Genes: k141_145_53 or k141_254_6 or k141_270_28 or k141_31_16 or (k141_145_53 and k141_254_6 and k141_270_28) or (k141_254_6 and k141_270_28 and k141_31_16)
   MetaNetX MNXR101426

4. Murein D,D-carboxypeptidase (murein5px4p) (periplasm) (MDDCP1pp), EC 3.4.16.4
   H2O + Two disacharide linked murein units, pentapeptide crosslinked tetrapeptide (A2pm->D-ala) (middle of chain) => D-Alanine + Two disacharide linked murein units, tetrapeptide corsslinked tetrapeptide (A2pm->D-ala) (middle of chain)  (periplasm)
   Genes: k141_158_27 or k141_190_38 or k141_200_80 or k141_205_27 or k141_254_3 or k141_93_41
   MetaNetX MNXR143206

5. Murein L,D-carboxypeptidase (murein5px4p) (periplasm) (MLDCP1App), EC 3.4.17.13
   H2O + Two disacharide linked murein units, pentapeptide crosslinked tetrapeptide (A2pm->D-ala) (middle of chain) => D-Alanyl-D-alanine + Two disacharide linked murein units, tripeptide crosslinked tetrapeptide (A2pm->D-ala) (middle of chain)  (periplasm)
   Genes: k141_13_5 or k141_190_63 or k141_19_17 or k141_233_32 or k141_242_18
   MetaNetX MNXR143237

6. Murein crosslinking transpeptidase 1B:(A2pm->A2pm) (periplasm) (MCTP1Bpp)
   Two linked disacharide pentapeptide murein units (uncrosslinked, middle of chain) => D-Alanyl-D-alanine + Two disacharide linked murein units, pentapeptide corsslinked tripeptide (A2pm->A2pm) (middle of chain)  (periplasm)
   Genes: k141_145_53 or k141_19_17 or k141_242_18 or k141_254_6 or k141_31_16
   MetaNetX MNXR143204

7. Murein L,D-carboxypeptidase (murein5px3p) (periplasm) (MLDCP3App), EC 3.4.17.13
   H2O + Two disacharide linked murein units, pentapeptide corsslinked tripeptide (A2pm->A2pm) (middle of chain) => D-Alanyl-D-alanine + Two disacharide linked murein units, tripeptide crosslinked tripeptide (A2pm->A2pm) (middle of chain)  (periplasm)
   Genes: k141_13_5 or k141_190_63 or k141_19_17 or k141_233_32 or k141_242_18
   MetaNetX MNXR143241

8. Murein D,D-carboxypeptidase (murein5p5p) (periplasm) (MDDCP3pp), EC 3.4.16.4
   H2O + Two linked disacharide pentapeptide murein units (uncrosslinked, middle of chain) => D-Alanine + Two linked disacharide pentapeptide and tetrapeptide murein units (uncrosslinked, middle of chain)  (periplasm)
   Genes: k141_158_27 or k141_190_38 or k141_200_80 or k141_205_27 or k141_254_3 or k141_93_41
   MetaNetX MNXR101431

9. Murein D,D-carboxypeptidase (murein5p4p) (periplasm) (MDDCP4pp), EC 3.4.16.4
   H2O + Two linked disacharide pentapeptide and tetrapeptide murein units (uncrosslinked, middle of chain) => D-Alanine + Two linked disacharide tetrapeptide murein units (uncrosslinked, middle of chain)  (periplasm)
   Genes: k141_158_27 or k141_190_38 or k141_200_80 or k141_205_27 or k141_254_3 or k141_93_41
   MetaNetX MNXR143208

10. Murein L,D-carboxypeptidase (murein4p4p) (periplasm) (MLDCP1Bpp), EC 3.4.17.13
   H2O + Two linked disacharide tetrapeptide murein units (uncrosslinked, middle of chain) => D-Alanine + Two linked disacharide tetrapeptide and tripeptide murein units (uncrosslinked, middle of chain)  (periplasm)
   Genes: k141_13_5 or k141_190_63 or k141_19_17 or k141_233_32 or k141_242_18
   MetaNetX MNXR143238

11. Murein L,D-carboxypeptidase (murein4p3p) (periplasm) (MLDCP2Bpp), EC 3.4.17.13
   H2O + Two linked disacharide tetrapeptide and tripeptide murein units (uncrosslinked, middle of chain) => D-Alanine + Two linked disacharide tripeptide murein units (uncrosslinked, middle of chain)  (periplasm)
   Genes: k141_13_5 or k141_190_63 or k141_19_17 or k141_233_32 or k141_242_18
   MetaNetX MNXR143240

12. Murein L,D-carboxypeptidase (murein5p5p) (periplasm) (MLDCP2App), EC 3.4.17.13
   H2O + Two linked disacharide pentapeptide murein units (uncrosslinked, middle of chain) => D-Alanyl-D-alanine + Two linked disacharide pentapeptide and tripeptide murein units (uncrosslinked, middle of chain)  (periplasm)
   Genes: k141_13_5 or k141_190_63 or k141_19_17 or k141_233_32 or k141_242_18
   MetaNetX MNXR143239

13. Murein D,D-carboxypeptidase (murein5p3p) (periplasm) (MDDCP5pp), EC 3.4.16.4
   H2O + Two linked disacharide pentapeptide and tripeptide murein units (uncrosslinked, middle of chain) => D-Alanine + Two linked disacharide tetrapeptide and tripeptide murein units (uncrosslinked, middle of chain)  (periplasm)
   Genes: k141_158_27 or k141_190_38 or k141_200_80 or k141_205_27 or k141_254_3 or k141_93_41
   MetaNetX MNXR143209

14. Murein polymerizing transglycosylase 2 (three linked units) (MPTG2)
   Two linked disacharide pentapeptide murein units (uncrosslinked, middle of chain) [periplasm] + Undecaprenyl-diphospho-N-acetylmuramoyl-(N-acetylglucosamine)-L-ala-D-glu-meso-2,6-diaminopimeloyl-D-ala-D-ala [cytosol] => H+ [cytosol] + Three linked disacharide pentapeptide murein units (uncrosslinked, middle of chain) [periplasm] + Undecaprenyl diphosphate [cytosol]
   Genes: k141_103_66 or k141_145_53 or k141_31_16 or (k141_103_66 and k141_233_77) or (k141_145_53 and k141_233_77) or (k141_233_77 and k141_31_16) or (k141_103_66 and k141_233_77 and k141_270_23) or (k141_145_53 and k141_233_77 and k141_270_23) or (k141_233_77 and k141_270_23 and k141_31_16) or (k141_233_77 and k141_270_23 and k141_93_15)
   MetaNetX MNXR143250

15. Murein crosslinking transpeptidase 1A:(A2pm->D-ala) (periplasm) (MCTP2App)
   Three linked disacharide pentapeptide murein units (uncrosslinked, middle of chain) => 2 D-Alanine + Three disacharide linked murein units (pentapeptide crosslinked tetrapeptide (A2pm->D-ala) tetrapeptide corsslinked tetrapeptide (A2pm->D-ala)) (middle of chain)  (periplasm)
   Genes: k141_145_53 or k141_254_6 or k141_270_28 or k141_31_16 or (k141_145_53 and k141_254_6 and k141_270_28) or (k141_254_6 and k141_270_28 and k141_31_16)
   MetaNetX MNXR143205

16. Murein D,D-carboxypeptidase (murein5px4px4p) (periplasm) (MDDCP2pp), EC 3.4.16.4
   H2O + Three disacharide linked murein units (pentapeptide crosslinked tetrapeptide (A2pm->D-ala) tetrapeptide corsslinked tetrapeptide (A2pm->D-ala)) (middle of chain) => D-Alanine + Three disacharide linked murein units (tetrapeptide crosslinked tetrapeptide (A2pm->D-ala) & tetrapeptide corsslinked tetrapeptide (A2pm->D-ala)) (middle of chain)  (periplasm)
   Genes: k141_158_27 or k141_190_38 or k141_200_80 or k141_205_27 or k141_254_3 or k141_93_41
   MetaNetX MNXR143207